Cell Envelope Biosynthesis, Lipid A Biosynthesis in an organism or community that the file does not name
Subsystem of 4359 (SBRG/Pseudomonas_putida_GEMs), a genome-scale metabolic model of an organism or community that the file does not name. It holds 11 reactions and 8 genes.
The model file names no subsystems; reactions are grouped by the subsystem or pathway that their identifiers have in BiGG, VMH, KEGG or MetaCyc, so a group may be only a fragment of its pathway.

1. Tetraacyldisaccharide 4 kinase (TDSK2), EC 2.7.1.130
   ATP + Lipid A Disaccharide dode and decanoyl -> ADP + H+ + Lipid IV A pseudomonas 2 3 2 3 Bis beta hydroxydeca dodecayl D glucosaminyl 1 6 beta D glucosamine 1 4 bisphosphate  (cytosol)
   Genes: PP_1900

2. Endotoxin Synthesis lauroyl transferase kdo independent (EDTXS5_kt)
   Dodecanoyl-ACP (n-C12:0ACP) + Lipid IV A pseudomonas 2 3 2 3 Bis beta hydroxydeca dodecayl D glucosaminyl 1 6 beta D glucosamine 1 4 bisphosphate -> Acyl carrier protein + Lipid IV A with laurate  (cytosol)
   Genes: PP_0063

3. Endotoxin Synthesis myristoyl transferase 2 kdo independent (EDTXS6_kt)
   Dodecanoyl-ACP (n-C12:0ACP) + Lipid IV A with laurate -> Acyl carrier protein + Lipid A without kdo  (cytosol)
   Genes: PP_0063

4. 3 deoxy D manno octulosonic acid transferase (MOAT_kt)
   CMP-3-deoxy-D-manno-octulosonate + Lipid IV A pseudomonas 2 3 2 3 Bis beta hydroxydeca dodecayl D glucosaminyl 1 6 beta D glucosamine 1 4 bisphosphate -> CMP + H+ + KDO lipid IV A pseudomonas  (cytosol)
   Genes: PP_4928

5. 3 deoxy D manno octulosonic acid transferase (MOAT2_kt)
   CMP-3-deoxy-D-manno-octulosonate + KDO lipid IV A pseudomonas -> CMP + H+ + KDO 2 lipid IV A pseudomonas  (cytosol)
   Genes: PP_4928

6. Endotoxin Synthesis lauroyl transferase (EDTXS1_kt)
   Dodecanoyl-ACP (n-C12:0ACP) + KDO 2 lipid IV A pseudomonas -> Acyl carrier protein + KDO 2 lipid IV A kt with laurate  (cytosol)
   Genes: PP_0063

7. Endotoxin Synthesis myristoyl transferase (EDTXS2_kt)
   Dodecanoyl-ACP (n-C12:0ACP) + KDO 2 lipid IV A kt with laurate -> Acyl carrier protein + KDO 2 lipid A  (cytosol)
   Genes: PP_0063

8. Kdo 2 hexa acyl lipid A hydroxylase (LIPAH)
   2 2-Oxoglutarate + KDO 2 lipid A + 2 O2 -> 2 CO2 + KDO 2 lipid A hydroxilated + 2 Succinate  (cytosol)
   Genes: PP_2423 or PP_4570
   MetaNetX MNXR101078

9. heptosyltransferase I LPS core synthesis (HEPT1_kt)
   ADP-L-glycero-D-manno-heptose + KDO 2 lipid A hydroxilated -> ADP + H+ + Heptosyl kdo2 lipidA from pseudomonas  (cytosol)
   Genes: PP_0342

10. heptosyltransferase II LPS core synthesis (HEPT2_kt)
   ADP-L-glycero-D-manno-heptose + Heptosyl kdo2 lipidA from pseudomonas -> ADP + H+ + Heptosyl heptosyl kdo2 lipidA from pseudomonas  (cytosol)
   Genes: PP_0341

11. UDP sugar hydrolase pseudomonas specific (USHD1)
   H2O + UDP 2 3 3 hydroxydode decanoyl glucosamine -> 2 H+ + 2 3 3 hydroxydode decanoyl beta D glucosaminyl 1 phosphate + UMP  (cytosol)
   Genes: PP_2902